One subsystem of AGORA2 Shigella flexneri CCH060, a genome-scale metabolic model of Shigella flexneri CCH060, version 2.01: 7 reactions and 9 genes.

reaction | equation | compartment | EC | gene rule | PMID
Adenosine phosphosulfate reductase (Menaquinol) | Menaquinol 8 + Phosphoadenosine phosphosulfate -> 2 H+ + Menaquinone 8 + adenosine 3,5-bismonophosphate(4-) + Sulfite | cytosol | 1.8.4.8 | 754091.3.3554_12.peg | -
sulfite reductase (NADPH2) | 5 H+ + 3 NADPH + Sulfite -> 3 H2O + Hydrogen sulfide + 3 NADP+ | cytosol | 1.8.1.2 | 754091.3.3555_14.peg or 754091.3.3556_15.peg | -
Thiosulfate Sulfurtransferase | hydrogen cyanide + thiosulfate(2-) <-> H+ + Sulfite + thiocyanate | cytosol | 2.8.1.1 | BE85_RS01875 | -
Sulfate adenyltransferase | ATP + GTP + H2O + sulfate -> 5-adenylyl sulfate(2-) + GDP + phosphate + Diphosphate | cytosol | 2.7.7.4 | BE85_RS07385 and BE85_RS07390 | -
Taurine dioxygenase | 2-Oxoglutarate + O2 + Taurine -> Aminoacetaldehyde + CO2 + H+ + Sulfite + Succinate | cytosol | 1.14.11.17 | BE85_RS20090 | -
AMP,sulfite:thioredoxin-disulfide oxidoreductase(adenosine-5-phosphosulfate-forming) | H2O + Phosphoadenosine phosphosulfate + Reduced thioredoxin -> AMP + 2 H+ + phosphate + Sulfite + Oxidized thioredoxin | cytosol | 1.8.4.10 | BE85_RS06955 and unknown gene | -
Thioredoxin reductase (EC 1.8.1.9) | H+ + NADPH + Oxidized thioredoxin <-> NADP+ + Reduced thioredoxin | cytosol | 1.8.1.9 | BE85_RS16935 | -

Subsystem: Sulfur metabolism